100886.328 (emmamglass/ProbioticsAndWomensHealth): Starch and sucrose metabolism
Organism: Catenibacterium mitsuokai
13 reactions and 22 genes.
The model file names no subsystems; reactions are grouped by the subsystem or pathway that their identifiers have in BiGG, VMH, KEGG or MetaCyc, so a group may be only a fragment of its pathway.
The model names genes by KEGG entries, such as ste:STER_0426. These are probably homologs, not this organism's own genes.

reaction | equation | compartment | EC | gene rule | PMID
rxn01967_c: beta-D-Glucose 1-phosphate 1,6-phosphomutase | beta-D-Glucose 1-phosphate <-> beta-D-Glucose 6-phosphate | cytosol | 5.4.2.6 | ste:STER_0426 or erm:EYR00_14525 or cbei:LF65_01915 | -
rxn31426_c: 1,4-alpha-D-Glucan:orthophosphate alpha-D-glucosyltransferase | Glucose-1-phosphate + Amylose <-> Phosphate + Starch | cytosol | 2.4.1.1 | ebm:SG0102_25860 or ebm:SG0102_27840 or ebm:SG0102_25830 or plen:EIM92_01725 or frc:KX01_986 or let:O77CONTIG1_04657 | -
rxn19776_c: Adenosine Diphosphate Glucose Pyrophosphorylase | ATP + Glucose-1-phosphate -> ADPglucose + PPi | cytosol | 2.7.7.27 | ebm:SG0102_06920 or erm:EYR00_13405 | -
rxn15604_c: R06212 | Sucrose + Protein N-pros-phosphohistidine <-> 6-Phosphosucrose + Protein histidine | cytosol | 2.7.1.69 | strn:SNAG_1498 | -
rxn30018_c: Beta-Fructofuranosidase | H2O + 6-Phosphosucrose <-> D-glucose-6-phosphate + D-Fructose | cytosol | 3.2.1.26 | cbv:U729_2057 or erm:EYR00_11060 or lalw:BTM29_02530 | -
rxn06403_c: D-Glucoside glucohydrolase | D-Glucoside + H2O <-> ROH + D-Glucose | cytosol | 3.2.1.21 | noa:BKM31_32915 or now:GBF35_11770 | -
rxn33580_c: Cellobiose Glucohydrolase | CELB + H2O <-> 2 beta-D-Glucose | cytosol | 3.2.1.21 | noa:BKM31_32915 or now:GBF35_11770 | -
rxn15233_c: Isomaltose 6-alpha-D-glucanohydrolase | Brachiose + H2O <-> beta-D-Glucose + ALPHA-D-GLUCOSE | cytosol | 3.2.1.10 | psab:PSAB_02200 | -
rxn28256_c: R06088 | H2O + Sucrose <-> FRUCTOSE + ALPHA-D-GLUCOSE | cytosol | 3.2.1.20, 3.2.1.26, 3.2.1.48 | cbv:U729_2057 or erm:EYR00_11060 or lan:Lacal_0669 or lalw:BTM29_02530 | -
rxn15075_c: Maltose-6'-phosphate 6-phosphoglucohydrolase | maltose-6-phosphate + H2O <-> ALPHA-D-GLUCOSE + 6-O-phosphonato-alpha-D-glucopyranose | cytosol | 3.2.1.122 | elp:P12B_c3817 | -
rxn15073_c: Alpha,Alpha-Trehalose-6-Phosphate Phosphoglucohydrolase | Trehalose 6-phosphate + H2O <-> ALPHA-D-GLUCOSE + 6-O-phosphonato-alpha-D-glucopyranose | cytosol | 3.2.1.122 | elp:P12B_c3817 | -
rxn32595_c: maltose glucohydrolase | Maltose + H2O <-> 2 ALPHA-D-GLUCOSE | cytosol | 3.2.1.20 | lan:Lacal_0669 | -
rxn38344_c: Hexokinase | ATP + FRUCTOSE <-> ADP + H+ + 6-O-phosphonato-beta-D-fructofuranose | cytosol | 2.7.1.1, 2.7.1.4 | ebm:SG0102_00710 or lacy:A4V08_11465 | -

Genes: ste:STER_0426, erm:EYR00_14525, cbei:LF65_01915, ebm:SG0102_25860, ebm:SG0102_27840, ebm:SG0102_25830, plen:EIM92_01725, frc:KX01_986, let:O77CONTIG1_04657, ebm:SG0102_06920, erm:EYR00_13405, strn:SNAG_1498, noa:BKM31_32915, now:GBF35_11770, cbv:U729_2057, erm:EYR00_11060, lalw:BTM29_02530, lan:Lacal_0669, psab:PSAB_02200, elp:P12B_c3817, ebm:SG0102_00710, lacy:A4V08_11465